A KEGG organism pathway
Organism: Candidatus Karelsulcia muelleri PSPU (Prokaryotes > Bacteria > Bacteroidota > Karelsulcia)
Projected from a reference pathway through KEGG orthologs, so not all of it need apply to this organism.

Reaction sequence 1:
1. Pyruvate + Thiamin diphosphate => 2-(alpha-Hydroxyethyl)thiamine diphosphate. Pyruvate + Thiamin diphosphate <=> 2-(alpha-Hydroxyethyl)thiamine diphosphate + CO2 (R00014, EC 1.2.4.1). Catalysed by pyruvate dehydrogenase E1 component subunit alpha: acoA (SMPSPU_274); pyruvate dehydrogenase E1 component subunit beta: pdhB (SMPSPU_229).
2. 2-(alpha-Hydroxyethyl)thiamine diphosphate + Enzyme N6-(lipoyl)lysine <=> [Dihydrolipoyllysine-residue acetyltransferase] S-acetyldihydrolipoyllysine + Thiamin diphosphate (R03270, EC 1.2.4.1). Catalysed by pyruvate dehydrogenase E1 component subunit alpha: acoA; pyruvate dehydrogenase E1 component subunit beta: pdhB.
3. [Dihydrolipoyllysine-residue acetyltransferase] S-acetyldihydrolipoyllysine <=> Acetyl-CoA + Enzyme N6-(dihydrolipoyl)lysine. Acetyl-CoA + Enzyme N6-(dihydrolipoyl)lysine <=> CoA + [Dihydrolipoyllysine-residue acetyltransferase] S-acetyldihydrolipoyllysine (R02569, EC 2.3.1.12). Catalysed by pyruvate dehydrogenase E2 component (dihydrolipoyllysine-residue acetyltransferase): pdhC (SMPSPU_275).
- Alternative to steps 1-3: Pyruvate => Acetyl-CoA. Pyruvate + CoA + NAD+ <=> Acetyl-CoA + CO2 + NADH + H+ (R00209, EC 1.2.1.104). Catalysed by pyruvate dehydrogenase E1 component subunit alpha: acoA; pyruvate dehydrogenase E1 component subunit beta: pdhB; dihydrolipoyl dehydrogenase: lpdA (SMPSPU_120), lpdA (SMPSPU_196); pyruvate dehydrogenase E2 component (dihydrolipoyllysine-residue acetyltransferase): pdhC. Alternatively: 2 Reduced ferredoxin + Acetyl-CoA + CO2 + 2 H+ <=> 2 Oxidized ferredoxin + Pyruvate + CoA (R01196, EC 1.2.7.11). Catalysed by 2-oxoglutarate/2-oxoacid ferredoxin oxidoreductase subunit alpha: korA (SMPSPU_172); 2-oxoglutarate/2-oxoacid ferredoxin oxidoreductase subunit beta: korB (SMPSPU_061).
4. Enzyme N6-(dihydrolipoyl)lysine <=> Enzyme N6-(lipoyl)lysine. Enzyme N6-(dihydrolipoyl)lysine + NAD+ <=> Enzyme N6-(lipoyl)lysine + NADH + H+ (R07618, EC 1.8.1.4). Catalysed by dihydrolipoyl dehydrogenase: lpdA.

Further reactions:
- D-Fructose 6-phosphate => D-Fructose 1,6-bisphosphate. ATP + D-Fructose 6-phosphate <=> ADP + D-Fructose 1,6-bisphosphate (R00756, EC 2.7.1.11). Catalysed by 6-phosphofructokinase 1: pfkA (SMPSPU_277).
- D-Fructose 1,6-bisphosphate <=> Glycerone phosphate + D-Glyceraldehyde 3-phosphate (R01068, EC 4.1.2.13). Catalysed by fructose-bisphosphate aldolase, class II: fbaA (SMPSPU_230).
- D-Glyceraldehyde 3-phosphate <=> 3-Phospho-D-glyceroyl phosphate. D-Glyceraldehyde 3-phosphate + Orthophosphate + NAD+ <=> 3-Phospho-D-glyceroyl phosphate + NADH + H+ (R01061, EC 1.2.1.12). Catalysed by glyceraldehyde 3-phosphate dehydrogenase (phosphorylating): gapA (SMPSPU_278).

The pathway described above: Glycolysis / Gluconeogenesis - Candidatus Karelsulcia muelleri PSPU
KEGG pathway smup00010
Class: Metabolism > Carbohydrate metabolism

Modules complete in this genome:
- Pyruvate oxidation, pyruvate => acetyl-CoA (M00307)
